Transport, Outer Membrane Porin in an organism or community that the file does not name
Subsystem of YH_bin_26_pep (JianfengLiu1/Biohydrogen_GEMs_iMeta), a genome-scale metabolic model of an organism or community that the file does not name. It holds 27 reactions and 2 genes.
The model file names no subsystems; reactions are grouped by the subsystem or pathway that their identifiers have in BiGG, VMH, KEGG or MetaCyc, so a group may be only a fragment of its pathway.

1. CO2 transport via diffusion (extracellular to periplasm)
   CO2 [extracellular space] <=> CO2 [periplasm]
   Genes: none (spontaneous)

2. H2O transport via diffusion (extracellular to periplasm)
   H2O [extracellular space] <=> H2O [periplasm]
   Genes: none (spontaneous)

3. Hydrogen transport via diffusion (extracellular to periplasm)
   Hydrogen [extracellular space] <=> Hydrogen [periplasm]
   Genes: YH_bin_26_GM001283 and YH_bin_26_GM001565

4. Methanol transport via diffusion (extracellular to periplasm)
   Methanol [extracellular space] <=> Methanol [periplasm]
   Genes: none (spontaneous)

5. Ammonia transport via diffusion (extracellular to periplasm)
   Ammonium [extracellular space] <=> Ammonium [periplasm]
   Genes: none (spontaneous)

6. Oxygen transport via diffusion (extracellular to periplasm)
   O2 [extracellular space] <=> O2 [periplasm]
   Genes: none (spontaneous)

Boundary reactions, extracellular space, both ways: Adenine; N-Acetyl-D-glucosamine(anhydrous)N-Acetylmuramic acid; Arsenite; Cadmium; Co2+; Decanoate (n-C10:0); Sn-Glycero-3-phosphoethanolamine; Glycerophosphoglycerol; Reduced glutathione; Hydrogen sulfide; Hexanoate (n-C6:0); Potassium; L-alanine-L-glutamate; Magnesium; Nickel; Nitrite; Octanoate (n-C8:0); L-Prolinylglycine; Putrescine; Sulfate; Thiosulfate.

Genes: YH_bin_26_GM001283, YH_bin_26_GM001565